Terpenoid backbone biosynthesis in Dehalococcoides sp. (strain BAV1)
Subsystem of Path2Models BMID000000141284, a genome-scale metabolic model of Dehalococcoides sp. (strain BAV1). It holds 14 reactions and 20 genes.
The model assigns no subsystems; reactions are grouped by the KEGG pathway of their KEGG reaction, so a group may be only a fragment of its pathway. Arrows are two-way because the pipeline did not curate directions.

- H(+) + pyruvate + D-glyceraldehyde 3-phosphate <=> CO(2) + 1-deoxy-D-xylulose 5-phosphate(2-) in the intracellular. 1-Deoxy-D-xylulose-5-phosphate pyruvate-lyase (carboxylating) (EC 2.2.1.7), encoded by DehaBAV1_0675 or MetaCyc_GH6D_690_MONOMER. KEGG R05636.
- H(+) + NADPH + 1-deoxy-D-xylulose 5-phosphate(2-) <=> 2-C-methyl-D-erythritol 4-phosphate(2-) + NADP(+) in the intracellular. 1-Deoxy-D-xylulose-5-phosphate isomeroreductase (EC 1.1.1.267), encoded by DehaBAV1_0353 or MetaCyc_GH6D_359_MONOMER. KEGG R05688.
- H(+) + diphosphate(3-) + 4-CDP-2-C-methyl-D-erythritol(2-) <=> H(+) + 2-C-methyl-D-erythritol 4-phosphate(2-) + CTP(3-) in the intracellular. CTP: 2-C-Methyl-D-erythritol 4-phosphate cytidylyltransferase (EC 2.7.7.60), encoded by DehaBAV1_0053 or MetaCyc_GH6D_55_MONOMER. KEGG R05633.
- Dimethylallyl diphosphate + H2O + NADP(+) <=> H(+) + NADPH + 1-hydroxy-2-methyl-2-(E)-butenyl 4-diphosphate in the intracellular. dimethyallyl diphosphate:NADP+ oxidoreductase (EC 1.17.1.2), encoded by DehaBAV1_1155 or MetaCyc_GH6D_1192_MONOMER. KEGG R07219.
- H(+) + 2-C-methyl-D-erythritol 2,4-cyclic diphosphate(2-) + 2 reduced ferredoxin <=> 2 oxidized ferredoxin + H2O + 1-hydroxy-2-methyl-2-(E)-butenyl 4-diphosphate in the intracellular. (E)-4-hydroxy-3-methylbut-2-en-1-yl-diphosphate:oxidized ferredoxin oxidoreductase (hydrating) (EC 1.17.7.1), encoded by DehaBAV1_0351 or MetaCyc_GH6D_357_MONOMER. KEGG R08689.
- Dimethylallyl diphosphate + H2O + NAD(+) <=> H(+) + NADH(2-) + 1-hydroxy-2-methyl-2-(E)-butenyl 4-diphosphate in the intracellular. R08210 (EC 1.17.1.2), encoded by DehaBAV1_1155. KEGG R08210.
- H2O + NADP(+) + Isopentenyl diphosphate <=> H(+) + NADPH + 1-hydroxy-2-methyl-2-(E)-butenyl 4-diphosphate in the intracellular. isopentenyl-diphosphate:NAD(P)+ oxidoreductase (EC 1.17.1.2), encoded by DehaBAV1_1155 or MetaCyc_GH6D_1192_MONOMER. KEGG R05884.
- H2O + NAD(+) + Isopentenyl diphosphate <=> H(+) + NADH(2-) + 1-hydroxy-2-methyl-2-(E)-butenyl 4-diphosphate in the intracellular. isopentenyl-diphosphate:NAD+ oxidoreductase (EC 1.17.1.2), encoded by DehaBAV1_1155. KEGG R08209.
- H(+) + 4-CDP-2-C-methyl-D-erythritol 2-phosphate + ADP <=> 4-CDP-2-C-methyl-D-erythritol(2-) + ATP in the intracellular. ATP:4-(Cytidine 5'-diphospho)-2-C-methyl-D-erythritol 2-phosphotransferase (EC 2.7.1.148), encoded by DehaBAV1_0384 or MetaCyc_GH6D_391_MONOMER. KEGG R05634.
- 4-CDP-2-C-methyl-D-erythritol 2-phosphate <=> 2-C-methyl-D-erythritol 2,4-cyclic diphosphate(2-) + CMP in the intracellular. 2-Phospho-4-(cytidine 5'-diphospho)-2-C-methyl-D-erythritol CMP-lyase (cyclizing) (EC 4.6.1.12), encoded by DehaBAV1_0054 or MetaCyc_GH6D_56_MONOMER. KEGG R05637.
- H2O + S-Farnesyl protein <=> a peptide + Protein C-terminal S-farnesyl-L-cysteine in the intracellular. CAAX protease (EC 3.4.22.-, 3.4.24.84), encoded by DehaBAV1_1231. KEGG R09845.
- Dimethylallyl diphosphate <=> Isopentenyl diphosphate in the intracellular. Isopentenyl-diphosphate delta3-delta2-isomerase (EC 5.3.3.2), no gene assigned. KEGG R01123.
- Farnesyl diphosphate + 8 Isopentenyl diphosphate <=> 8 diphosphate(3-) + Undecaprenyl diphosphate in the intracellular. (2E,6E)-farnesyl-diphosphate:isopentenyl-diphosphate cistransferase (adding 8 isopentenyl units) (EC 2.5.1.31), encoded by DehaBAV1_0355 or MetaCyc_GH6D_643_MONOMER or MetaCyc_GH6D_645_MONOMER or MetaCyc_GH6D_361_MONOMER. KEGG R06447.
- Farnesyl diphosphate + 5 Isopentenyl diphosphate <=> 5 diphosphate(3-) + all-trans-Octaprenyl diphosphate in the intracellular. (2E,6E)-farnesyl-diphosphate:isopentenyl-diphosphate farnesyltranstransferase (adding 5 isopentenyl units) (EC 2.5.1.90), encoded by DehaBAV1_0369. KEGG R09248.

Genes: DehaBAV1_0675, MetaCyc_GH6D_690_MONOMER, DehaBAV1_0353, MetaCyc_GH6D_359_MONOMER, DehaBAV1_0053, MetaCyc_GH6D_55_MONOMER, DehaBAV1_0384, MetaCyc_GH6D_391_MONOMER, DehaBAV1_0054, MetaCyc_GH6D_56_MONOMER, DehaBAV1_0351, MetaCyc_GH6D_357_MONOMER, DehaBAV1_1155, MetaCyc_GH6D_1192_MONOMER, DehaBAV1_0355, MetaCyc_GH6D_643_MONOMER, MetaCyc_GH6D_645_MONOMER, MetaCyc_GH6D_361_MONOMER, DehaBAV1_0369, DehaBAV1_1231